Organism: Homo sapiens
Category: Metabolite Pathway / Metabolic

Description:
A triglyceride (TG, triacylglycerol, TAG, or triacylglyceride) is an ester derived from glycerol and three fatty acids. Triglycerides are the main constituents of body fat in humans and other animals, as well as vegetable fat. They are also present in the blood to enable the bidirectional transference of adipose fat and blood glucose from the liver, and are a major component of human skin oils. (Wikipedia) De novo biosynthesis of triglycerides is also known as the phosphatidic acid pathway, and it is mainly associated with the liver and adipose tissue. All membrane-localized enzymes are coloured dark green in the image. First, dihydroxyacetone phosphate (or glycerone phosphate) from glycolysis is used by the cytosolic enzyme glycerol-3-phosphate dehydrogenase [NAD(+)] to synthesize sn-glycerol 3-phosphate. Second, the mitochondrial outer membrane enzyme glycerol-3-phosphate acyltransferase esterifies an acyl-group to the sn-1 position of sn-glycerol 3-phosphate to form 1-acyl-sn-glycerol 3-phosphate (lysophosphatidic acid or LPA). The next three steps are localized to the endoplasmic reticulum membrane. The enzyme 1-acyl-sn-glycerol-3-phosphate acyltransferase converts LPA into phosphatidic acid (1,2-diacyl-sn-glycerol 3-phosphate) by esterifying an acyl-group to the sn-2 position of the glycerol backbone. Next, magnesium-dependent phosphatidate phosphatase catalyzes the conversion of phosphatidic acid into diacylglycerol. Last, the enzyme diacylglycerol O-acyltransferase synthesizes triacylglycerol from diacylglycerol and a fatty acyl-CoA.

Proteins:
Glycerol-3-phosphate acyltransferase 1, mitochondrial (GPAM, Q9HCL2); Glycerol-3-phosphate dehydrogenase [NAD(+)], cytoplasmic (GPD1, P21695); 1-acyl-sn-glycerol-3-phosphate acyltransferase alpha (AGPAT1, Q99943); Diacylglycerol O-acyltransferase 1 (DGAT1, O75907); Phosphatidate phosphatase LPIN1 (LPIN1, Q14693)

Metabolites:
Coenzyme A; DG(20:0/22:1(13Z)/0:0); Dihydroxyacetone phosphate; Eicosanoyl-CoA; Erucoyl-CoA; Glycerol 3-phosphate; Hydrogen Ion; LPA(20:0/0:0); NAD; NADH; PA(20:0/22:1(13Z)); Phosphate; Stearidonoyl-CoA; TG(20:0/22:1(13Z)/18:4(6Z,9Z,12Z,15Z)); Water

Reactions and transport:
1. NADH + Dihydroxyacetone phosphate + Hydrogen Ion => NAD + Glycerol 3-phosphate; enzyme: Glycerol-3-phosphate dehydrogenase [NAD(+)], cytoplasmic (GPD1)
2. Eicosanoyl-CoA + Glycerol 3-phosphate => Coenzyme A + LPA(20:0/0:0); enzyme: Glycerol-3-phosphate acyltransferase 1, mitochondrial (GPAM)
3. LPA(20:0/0:0) + Erucoyl-CoA => Coenzyme A + PA(20:0/22:1(13Z)); enzyme: 1-acyl-sn-glycerol-3-phosphate acyltransferase alpha (AGPAT1)
4. Water + PA(20:0/22:1(13Z)) => DG(20:0/22:1(13Z)/0:0) + Phosphate; enzyme: Phosphatidate phosphatase LPIN1 (LPIN1)
5. DG(20:0/22:1(13Z)/0:0) + Stearidonoyl-CoA => Coenzyme A + TG(20:0/22:1(13Z)/18:4(6Z,9Z,12Z,15Z)); enzyme: Diacylglycerol O-acyltransferase 1 (DGAT1)

Linked pathways:
Glycolysis via Dihydroxyacetone phosphate

References:
PMID 18238778, PMID 21873652, PMID 16214399, PMID 8944226, PMID 24549054, PMID 7772607, PMID 14702039, PMID 17974005

Pathway: De Novo Triacylglycerol Biosynthesis TG(20:0/22:1(13Z)/18:4(6Z,9Z,12Z,15Z)) (SMP0019175, PW020050)